One subsystem of EMBL GEMs Dolosigranulum pigrum ATCC 51524, a genome-scale metabolic model of Dolosigranulum pigrum ATCC 51524: 5 reactions and 4 genes.
The model file names no subsystems; reactions are grouped by the subsystem or pathway that their identifiers have in BiGG, VMH, KEGG or MetaCyc, so a group may be only a fragment of its pathway.

- Cys-Gly + H2O => L-Cysteine + Glycine in the cytosol. Alanyl aminopeptidase (cys-gly) (EC 3.4.13.18), encoded by WP_004635620.1.
- L-Cysteine => L-Alanine + Sulfur in the cytosol. Cysteine desulfurase, encoded by WP_004635620.1.
- ATP + GTP + H2O + Sulfate => Adenosine 5'-phosphosulfate + GDP + Phosphate + Diphosphate in the cytosol. Sulfate adenyltransferase (EC 2.7.7.4), encoded by tuf.
- Acetyl-CoA + L-Serine <=> O-Acetyl-L-serine + CoA in the cytosol. Serine O-acetyltransferase (EC 2.3.1.30), encoded by WP_004635763.1.
- O-Acetyl-L-serine + Thiosulfate => Acetate + S-Sulfo-L-cysteine in the cytosol. O-acetyl-L-serine sulfhydrylase (EC 2.5.1.47), encoded by rho.

Genes: WP_004635620.1, tuf, WP_004635763.1, rho

Subsystem: Cysteine Metabolism